Methane metabolism in Methylibium petroleiphilum (strain PM1)
Subsystem of Path2Models BMID000000140793, a genome-scale metabolic model of Methylibium petroleiphilum (strain PM1). It holds 38 reactions and 117 genes.
The model assigns no subsystems; reactions are grouped by the KEGG pathway of their KEGG reaction, so a group may be only a fragment of its pathway. Arrows are two-way because the pipeline did not curate directions.

- D-fructofuranose 1,6-bisphosphate(4-) ⇌ D-glyceraldehyde 3-phosphate + glycerone phosphate in the intracellular. D-fructose-1,6-bisphosphate D-glyceraldehyde-3-phosphate-lyase (glycerone-phosphate-forming) (EC 4.1.2.13), encoded by Mpe_A0291 or Mpe_A2793 or MetaCyc_GHBE_292_MONOMER or MetaCyc_GHBE_2827_MONOMER. KEGG R01068, R01070.
- H(+) + D-fructofuranose 1,6-bisphosphate(4-) + ADP ⇌ ATP + beta-D-fructofuranose 6-phosphate(2-) in the intracellular. ATP:D-fructose-6-phosphate 1-phosphotransferase (EC 2.7.1.11), encoded by Mpe_A2776 or Mpe_A1481 or Mpe_A2775 or Mpe_A2788 or MetaCyc_GHBE_2809_MONOMER. KEGG R00756, R04779.
- H2O + D-fructofuranose 1,6-bisphosphate(4-) ⇌ beta-D-fructofuranose 6-phosphate(2-) + phosphate in the intracellular. D-Fructose-1,6-bisphosphate 1-phosphohydrolase (EC 3.1.3.11), encoded by Mpe_A1481 or Mpe_A2775 or Mpe_A2788 or Mpe_A2776 or MetaCyc_GHBE_1502_MONOMER or MetaCyc_GHBE_2808_MONOMER or MetaCyc_GHBE_2822_MONOMER. KEGG R00762, R04780.
- 2-oxoglutarate + O-phospho-L-serine ⇌ 3-phospho-hydroxypyruvate + L-glutamate in the intracellular. 3-Phosphoserine:2-oxoglutarate aminotransferase (EC 2.6.1.52), encoded by Mpe_A2240 or MetaCyc_GHBE_2269_MONOMER. KEGG R04173.
- H(+) + NADH(2-) + 3-phospho-hydroxypyruvate ⇌ 3-phospho-D-glycerate + NAD(+) in the intracellular. 3-Phospho-D-glycerate:NAD+ 2-oxidoreductase (EC 1.1.1.95), encoded by Mpe_A1136 or Mpe_A1820 or MetaCyc_GHBE_1147_MONOMER. KEGG R01513.
- 3-phospho-D-glycerate ⇌ 2-phospho-D-glycerate in the intracellular. 2-Phospho-D-glycerate 2,3-phosphomutase (EC 5.4.2.1, 5.4.2.4), encoded by Mpe_A0330 or Mpe_A0713 or Mpe_A1950 or Mpe_B0562 or MetaCyc_GHBE_1974_MONOMER or MetaCyc_GHBE_4461_MONOMER or MetaCyc_GHBE_336_MONOMER or MetaCyc_GHBE_721_MONOMER. KEGG R01518.
- H2O + phosphoenolpyruvate ⇌ 2-phospho-D-glycerate in the intracellular. 2-phospho-D-glycerate hydro-lyase (phosphoenolpyruvate-forming) (EC 4.2.1.11), encoded by Mpe_A2847 or MetaCyc_GHBE_2881_MONOMER. KEGG R00658.
- H(+) + 2-phospho-D-glycerate + ADP ⇌ D-glycerate + ATP in the intracellular. ATP:(R)-glycerate 2-phosphotransferase (EC 2.7.1.165, 2.7.1.31), encoded by MetaCyc_GHBE_3301_MONOMER. KEGG R08572.
- H(+) + NADH(2-) + 3-hydroxypyruvate ⇌ D-glycerate + NAD(+) in the intracellular. D-Glycerate:NAD+ 2-oxidoreductase (EC 1.1.1.26, 1.1.1.29, 1.1.1.79, 1.1.1.81), encoded by Mpe_A3260 or Mpe_A0213 or Mpe_A0976 or Mpe_A3263. KEGG R01388.
- H(+) + NADH(2-) + oxaloacetate ⇌ NAD(+) + (S)-malate in the intracellular. (S)-malate:NAD+ oxidoreductase (EC 1.1.1.299, 1.1.1.37, 1.1.1.38), encoded by Mpe_A2172 or Mpe_B0497 or MetaCyc_GHBE_4396_MONOMER or MetaCyc_GHBE_2201_MONOMER. KEGG R00342.
- CoA + ATP + (S)-malate ⇌ (S)-malyl-CoA + ADP + phosphate in the intracellular. (S)-Malate:CoA ligase (ADP-forming) (EC 6.2.1.9), encoded by Mpe_A3256 or Mpe_A3257 or MetaCyc_GHBE_3294_MONOMER. KEGG R01256.
- acetyl-CoA(4-) + glyoxylate ⇌ (S)-malyl-CoA in the intracellular. (3S)-3-carboxy-3-hydroxypropanoyl-CoA glyoxylate-lyase (acetyl-CoA-forming) (EC 4.1.3.24), encoded by Mpe_A3254 or MetaCyc_GHBE_3292_MONOMER. KEGG R00473.
- formate + NAD(+) ⇌ NADH(2-) + CO(2) in the intracellular. Formate:NAD+ oxidoreductase (EC 1.2.1.2), encoded by Mpe_A0337 or Mpe_A1170 or Mpe_A1171 or Mpe_A1173 or Mpe_A3708 or Mpe_A3709 or Mpe_A3710 or Mpe_A3712 or MetaCyc_GHBE_3756_MONOMER or MetaCyc_GHBE_343_MONOMER or MetaCyc_GHBE_1181_MONOMER or MetaCyc_GHBE_1182_MONOMER or MetaCyc_GHBE_1184_MONOMER or MetaCyc_GHBE_3753_MONOMER or MetaCyc_GHBE_3754_MONOMER or MetaCyc_GHBE_3755_MONOMER or MetaCyc_GHBE_3757_MONOMER. KEGG R00519.
- H(+) + oxaloacetate + phosphate ⇌ CO(2) + H2O + phosphoenolpyruvate in the intracellular. phosphate:oxaloacetate carboxy-lyase (adding phosphate;phosphoenolpyruvate-forming) (EC 4.1.1.31), encoded by Mpe_A3003 or Mpe_A3255 or Mpe_A3705. KEGG R00345.
- 4 H(+) + methanofuranate(4-) + CO(2) + AH2 ⇌ N-formylmethanofuran(5-) + H2O + an oxidized electron acceptor in the intracellular. Formylmethanofuran:(acceptor) oxidoreductase (EC 1.2.99.5), encoded by Mpe_A2623 or Mpe_A2624 or Mpe_A2626 or MetaCyc_GHBE_2655_MONOMER or MetaCyc_GHBE_2656_MONOMER or MetaCyc_GHBE_2658_MONOMER. KEGG R03015.
- H(+) + N-formylmethanofuran(5-) + 5,6,7,8-tetrahydromethanopterin(3-) ⇌ methanofuranate(4-) + N(5)-formyl-5,6,7,8-tetrahydromethanopterin(3-) in the intracellular. Formylmethanofuran:5,6,7,8-tetrahydromethanopterin 5-formyltransferase (EC 2.3.1.101), encoded by Mpe_A2625 or MetaCyc_GHBE_2657_MONOMER. KEGG R03390.
- N-formylmethanofuran(5-) + H2O ⇌ methanofuranate(4-) + formate in the intracellular. R08060 (EC 1.2.99.5), encoded by Mpe_A2623 or Mpe_A2624 or Mpe_A2626. KEGG R08060.
- formate + NADP(+) ⇌ CO(2) + NADPH in the intracellular. formate:NADP+ oxidoreductase (EC 1.2.1.2, 1.2.1.43), encoded by Mpe_A0337 or Mpe_A1170 or Mpe_A1171 or Mpe_A1173 or Mpe_A3708 or Mpe_A3709 or Mpe_A3710 or Mpe_A3712 or MetaCyc_GHBE_3756_MONOMER. KEGG R00134.
- H(+) + CO(2) + reduced ferredoxin + acetyl-CoA(4-) ⇌ CoA + oxidized ferredoxin + pyruvate in the intracellular. pyruvate:ferredoxin 2-oxidoreductase (CoA-acetylating) (EC 1.2.7.-, 1.2.7.1), encoded by Mpe_A0874 or Mpe_A1600 or Mpe_A1601 or Mpe_A1602 or Mpe_A2010 or Mpe_A2126 or Mpe_A2127 or Mpe_A2128 or Mpe_A2524. KEGG R01196.
- H2O + pyruvate + ATP ⇌ 2 H(+) + AMP + phosphoenolpyruvate + phosphate in the intracellular. ATP:pyruvate,water phosphotransferase (EC 2.7.9.2), encoded by Mpe_A1521 or Mpe_A0290 or MetaCyc_GHBE_1543_MONOMER. KEGG R00199.
- H2O + 5,10-(methanylylidene)tetrahydromethanopterin(2-) ⇌ H(+) + N(5)-formyl-5,6,7,8-tetrahydromethanopterin(3-) in the intracellular. 5,10-Methenyltetrahydromethanopterin 10-hydrolase (decyclizing) (EC 3.5.4.27), encoded by Mpe_A2609 or MetaCyc_GHBE_2641_MONOMER. KEGG R03464.
- H(+) + NADH(2-) + dioxygen + methane ⇌ methanol + H2O + NAD(+) in the intracellular. Methane,NADH:oxygen oxidoreductase (hydroxylating) (EC 1.14.13.25), encoded by Mpe_A0950 or Mpe_A0952. KEGG R01142.
- 2 H(+) + 2 ferrocytochrome c + formaldehyde ⇌ methanol + 2 ferricytochrome c in the intracellular. methanol:ferricytochrome-c oxidoreductase (EC 1.1.2.7), encoded by Mpe_A0938 or Mpe_A0939 or Mpe_A1891 or Mpe_A1892 or Mpe_A1893 or Mpe_A3273 or Mpe_A3274 or Mpe_A3275 or Mpe_A3276 or Mpe_A1580 or Mpe_A3740. KEGG R01146.
- H(+) + NADH(2-) + formaldehyde ⇌ methanol + NAD(+) in the intracellular. methanol:NAD+ oxidoreductase (EC 1.1.1.244), encoded by Mpe_A1580 or Mpe_A3740 or Mpe_A0938 or Mpe_A0939 or Mpe_A1891 or Mpe_A1892 or Mpe_A1893 or Mpe_A3273 or Mpe_A3274 or Mpe_A3275 or Mpe_A3276 or MetaCyc_GHBE_3432_MONOMER. KEGG R00605.
- hydrogen peroxide + formaldehyde ⇌ methanol + dioxygen in the intracellular. Methanol:oxygen oxidereductase (EC 1.1.3.13), encoded by Mpe_A1580 or Mpe_A3740 or Mpe_A0938 or Mpe_A0939 or Mpe_A1891 or Mpe_A1892 or Mpe_A1893 or Mpe_A3273 or Mpe_A3274 or Mpe_A3275 or Mpe_A3276. KEGG R00608.
- H2O + O-phospho-L-serine ⇌ L-serine + phosphate in the intracellular. O-phospho-L-serine phosphohydrolase (EC 3.1.3.2, 3.1.3.26, 3.1.3.3, 3.1.3.8), encoded by Mpe_A1568 or MetaCyc_GHBE_1590_MONOMER. KEGG R00582.
- L-serine + glyoxylate ⇌ glycine + 3-hydroxypyruvate in the intracellular. L-Serine:glyoxylate aminotransferase (EC 2.6.1.45), encoded by Mpe_A3261 or Mpe_A2938 or Mpe_A3262 or MetaCyc_GHBE_3299_MONOMER. KEGG R00588.
- (6R)-5,10-methylenetetrahydrofolate + H2O + glycine ⇌ L-serine + (6S)-5,6,7,8-tetrahydrofolate in the intracellular. 5,10-Methylenetetrahydrofolate:glycine hydroxymethyltransferase (EC 2.1.2.1), encoded by Mpe_A2938 or Mpe_A3262 or Mpe_A1433 or MetaCyc_GHBE_2973_MONOMER or MetaCyc_GHBE_3300_MONOMER. KEGG R00945.
- H2O + glycine + 5,10-methylenetetrahydromethanopterin(3-) ⇌ L-serine + 5,6,7,8-tetrahydromethanopterin(3-) in the intracellular. 5,10-methylenetetrahydromethanopterin:glycine hydroxymethyltransferase (EC 2.1.2.-, 2.1.2.1), encoded by Mpe_A2938 or Mpe_A3262. KEGG R09099.
- H2O + 5,10-methylenetetrahydromethanopterin(3-) ⇌ formaldehyde + 5,6,7,8-tetrahydromethanopterin(3-) in the intracellular. R08058 (EC 4.3.-.-), encoded by Mpe_A2612 or MetaCyc_GHBE_2644_MONOMER or MetaCyc_GHBE_2659_MONOMER. KEGG R08058.
- NH4(+) + a reduced amicyanin + formaldehyde ⇌ Amicyanin + H2O + methylammonium in the intracellular. methylamine:amicyanin oxidoreductase (deaminating) (EC 1.4.9.1), encoded by Mpe_A2653. KEGG R00606.
- formaldehyde + glutathione ⇌ S-(hydroxymethyl)glutathione(1-) in the intracellular. S-(hydroxymethyl)glutathione synthase (EC 4.4.1.22), no gene assigned. KEGG R06982.
- acetyl phosphate(2-) + ADP ⇌ acetate + ATP in the intracellular. ATP:acetate phosphotransferase (EC 2.7.2.1, 2.7.2.15), no gene assigned. KEGG R00315.
- diphosphate(3-) + AMP + acetyl-CoA(4-) ⇌ CoA + acetate + ATP in the intracellular. Acetate:CoA ligase (AMP-forming) (EC 6.2.1.1), encoded by Mpe_A0343 or Mpe_A1385 or MetaCyc_GHBE_349_MONOMER or MetaCyc_GHBE_1405_MONOMER. KEGG R00235.
- CoA + acetyl phosphate(2-) ⇌ acetyl-CoA(4-) + phosphate in the intracellular. acetyl-CoA:phosphate acetyltransferase (EC 2.3.1.8), encoded by MetaCyc_GHBE_207_MONOMER. KEGG R00230.
- NADPH + 5,10-(methanylylidene)tetrahydromethanopterin(2-) ⇌ NADP(+) + 5,10-methylenetetrahydromethanopterin(3-) in the intracellular. R08059 (EC 1.5.1.-), encoded by Mpe_A2607 or MetaCyc_GHBE_2639_MONOMER. KEGG R08059.
- H(+) + reduced coenzyme F420 + 5,10-(methanylylidene)tetrahydromethanopterin(2-) ⇌ 2 H(+) + coenzyme gamma-F420-2(4-) + 5,10-methylenetetrahydromethanopterin(3-) in the intracellular. 5,10-Methylenetetrahydromethanopterin:coenzyme-F420 oxidoreductase (EC 1.12.98.2, 1.5.99.9), encoded by Mpe_A2607. KEGG R04456.
- H(+) + 5,10-methylenetetrahydromethanopterin(3-) ⇌ 5,10-(methanylylidene)tetrahydromethanopterin(2-) + H2 in the intracellular. hydrogen:N5,N10-methenyltetraydromethanopterin oxidoreductase (EC 1.12.98.2, 1.5.99.9), encoded by MetaCyc_GHBE_2639_MONOMER. KEGG R04455.

Genes: Mpe_A0291, Mpe_A2793, MetaCyc_GHBE_292_MONOMER, MetaCyc_GHBE_2827_MONOMER, Mpe_A2847, MetaCyc_GHBE_2881_MONOMER, Mpe_A0330, Mpe_A0713, Mpe_A1950, Mpe_B0562, MetaCyc_GHBE_1974_MONOMER, MetaCyc_GHBE_4461_MONOMER, MetaCyc_GHBE_336_MONOMER, MetaCyc_GHBE_721_MONOMER, Mpe_A2776, Mpe_A1481, Mpe_A2775, Mpe_A2788, MetaCyc_GHBE_2809_MONOMER, MetaCyc_GHBE_1502_MONOMER, MetaCyc_GHBE_2808_MONOMER, MetaCyc_GHBE_2822_MONOMER, Mpe_A0343, Mpe_A1385, MetaCyc_GHBE_349_MONOMER, MetaCyc_GHBE_1405_MONOMER, Mpe_A2172, Mpe_B0497, MetaCyc_GHBE_4396_MONOMER, MetaCyc_GHBE_2201_MONOMER, Mpe_A3261, Mpe_A2938, Mpe_A3262, MetaCyc_GHBE_3299_MONOMER, Mpe_A1136, Mpe_A1820, MetaCyc_GHBE_1147_MONOMER, Mpe_A3260, Mpe_A0213, Mpe_A0976, Mpe_A3263, Mpe_A2240, MetaCyc_GHBE_2269_MONOMER, Mpe_A1568, MetaCyc_GHBE_1590_MONOMER, Mpe_A1433, MetaCyc_GHBE_2973_MONOMER, MetaCyc_GHBE_3300_MONOMER, Mpe_A3003, Mpe_A3255, Mpe_A3705, Mpe_A1521, Mpe_A0290, MetaCyc_GHBE_1543_MONOMER, Mpe_A0337, Mpe_A1170, Mpe_A1171, Mpe_A1173, Mpe_A3708, Mpe_A3709, Mpe_A3710, Mpe_A3712, MetaCyc_GHBE_3756_MONOMER, MetaCyc_GHBE_343_MONOMER, MetaCyc_GHBE_1181_MONOMER, MetaCyc_GHBE_1182_MONOMER, MetaCyc_GHBE_1184_MONOMER, MetaCyc_GHBE_3753_MONOMER, MetaCyc_GHBE_3754_MONOMER, MetaCyc_GHBE_3755_MONOMER, MetaCyc_GHBE_3757_MONOMER, Mpe_A3254, MetaCyc_GHBE_3292_MONOMER, Mpe_A3256, Mpe_A3257, MetaCyc_GHBE_3294_MONOMER, Mpe_A0938, Mpe_A0939, Mpe_A1891, Mpe_A1892, Mpe_A1893, Mpe_A3273, Mpe_A3274, Mpe_A3275, Mpe_A3276, Mpe_A1580, Mpe_A3740, Mpe_A2653, Mpe_A2612, MetaCyc_GHBE_2644_MONOMER, MetaCyc_GHBE_2659_MONOMER, Mpe_A2607, MetaCyc_GHBE_2639_MONOMER, Mpe_A2609, MetaCyc_GHBE_2641_MONOMER, Mpe_A2625, MetaCyc_GHBE_2657_MONOMER, Mpe_A2623, Mpe_A2624, Mpe_A2626, Mpe_A0950, Mpe_A0952, MetaCyc_GHBE_2655_MONOMER, MetaCyc_GHBE_2656_MONOMER, MetaCyc_GHBE_2658_MONOMER, MetaCyc_GHBE_3432_MONOMER, Mpe_A0874, Mpe_A1600, Mpe_A1601, Mpe_A1602, Mpe_A2010, Mpe_A2126, Mpe_A2127, Mpe_A2128, Mpe_A2524, MetaCyc_GHBE_3301_MONOMER, MetaCyc_GHBE_207_MONOMER